One subsystem of Path2Models BMID000000142378, a genome-scale metabolic model of Sulfurospirillum barnesii (strain ATCC 700032 / DSM 10660 / SES-3): 23 reactions and 50 genes.
The model assigns no subsystems; reactions are grouped by the KEGG pathway of their KEGG reaction, so a group may be only a fragment of its pathway. Arrows are two-way because the pipeline did not curate directions.

reaction | equation | compartment | EC | gene rule | PMID
Succinate:CoA ligase (ADP-forming) | ADP + phosphate + succinyl-CoA(5-) <=> CoA + succinate(2-) + ATP | intracellular | 6.2.1.4, 6.2.1.5 | Sulba_1165 or Sulba_1166 | -
Succinate:(acceptor) oxidoreductase | H(+) + succinate(2-) + FAD <=> H(+) + FADH2 + fumarate(2-) | intracellular | 1.3.5.1, 1.3.99.1 | Sulba_0439 or Sulba_0440 or Sulba_0441 or Sulba_0737 or Sulba_0738 | -
(S)-malate hydro-lyase (fumarate-forming) | H2O + fumarate(2-) <=> (S)-malate | intracellular | 4.2.1.2 | Sulba_1174 or Sulba_1330 or Sulba_1331 | -
(S)-malate:NAD+ oxidoreductase | H(+) + NADH(2-) + oxaloacetate <=> NAD(+) + (S)-malate | intracellular | 1.1.1.299, 1.1.1.37, 1.1.1.38 | Sulba_1164 | -
succinyl-CoA:malate CoA-transferase | succinyl-CoA(5-) + (S)-malate <=> (S)-malyl-CoA + succinate(2-) | intracellular | 2.8.3.- | Sulba_1165 or Sulba_1166 | -
isocitrate hydro-lyase (cis-aconitate-forming) | H2O + cis-aconitate(3-) <=> isocitrate(3-) | intracellular | 4.2.1.3 | Sulba_1269 | -
Isocitrate:NADP+ oxidoreductase (decarboxylating) | CO(2) + 2-oxoglutarate + NADPH <=> NADP(+) + isocitrate(3-) | intracellular | 1.1.1.42 | Sulba_1163 | -
3-hydroxypropionate:NADP+ oxidoreductase | H(+) + 3-oxopropanoate + NADPH <=> NADP(+) + 3-hydroxypropanoate | intracellular | 1.1.1.-, 1.1.1.298 | Sulba_0364 | -
5,10-methylenetetrahydrofolate:NADP+ oxidoreductase | (6R)-5,10-methylenetetrahydrofolate + NADP(+) <=> (6R)-5,10-methenyltetrahydrofolate + NADPH | intracellular | 1.5.1.5 | Sulba_0896 | -
5,10-Methenyltetrahydrofolate 5-hydrolase (decyclizing) | H2O + (6R)-5,10-methenyltetrahydrofolate <=> H(+) + 10-formyltetrahydrofolate(2-) | intracellular | 3.5.4.9, 6.3.4.3 | Sulba_0896 | -
Formate:tetrahydrofolate ligase (ADP-forming) | ATP + formate + (6S)-5,6,7,8-tetrahydrofolate <=> 10-formyltetrahydrofolate(2-) + ADP + phosphate | intracellular | 3.5.4.9, 6.3.4.3 | Sulba_1503 or Sulba_2020 or Sulba_2316 | -
formate:NADP+ oxidoreductase | formate + NADP(+) <=> CO(2) + NADPH | intracellular | 1.2.1.2, 1.2.1.43 | Sulba_0053 or Sulba_0859 or Sulba_0860 or Sulba_0861 or Sulba_0862 or Sulba_2201 or Sulba_2202 or Sulba_2203 or Sulba_2215 or Sulba_2217 | -
2-oxoglutarate:ferredoxin oxidoreductase (decarboxylating) | 2 H(+) + CO(2) + 2 reduced ferredoxin + succinyl-CoA(5-) <=> CoA + 2 oxidized ferredoxin + 2-oxoglutarate | intracellular | 1.2.7.3 | Sulba_1168 or Sulba_1169 or Sulba_1170 or Sulba_1171 | -
pyruvate:ferredoxin 2-oxidoreductase (CoA-acetylating) | H(+) + CO(2) + reduced ferredoxin + acetyl-CoA(4-) <=> CoA + oxidized ferredoxin + pyruvate | intracellular | 1.2.7.-, 1.2.7.1 | Sulba_2012 | -
Pyruvate:carbon-dioxide ligase (ADP-forming) | pyruvate + ATP + bicarbonate <=> H(+) + oxaloacetate + ADP + phosphate | intracellular | 6.4.1.1 | Sulba_0659 or Sulba_0658 or Sulba_0660 | -
acetyl-CoA:oxaloacetate C-acetyltransferase [(pro-S)-carboxymethyl-forming, ADP-phosphorylating] | CoA + citrate + ATP <=> acetyl-CoA(4-) + oxaloacetate + ADP + phosphate | intracellular | 2.3.3.8, 4.1.3.6 | Sulba_2470 or Sulba_0616 or Sulba_0617 or Sulba_0618 | -
Acetate:CoA ligase (AMP-forming) | diphosphate(3-) + AMP + acetyl-CoA(4-) <=> CoA + acetate + ATP | intracellular | 6.2.1.1 | Sulba_1641 | -
ATP:acetate phosphotransferase | acetyl phosphate(2-) + ADP <=> acetate + ATP | intracellular | 2.7.2.1, 2.7.2.15 | Sulba_1220 | -
acetyl-CoA:phosphate acetyltransferase | CoA + acetyl phosphate(2-) <=> acetyl-CoA(4-) + phosphate | intracellular | 2.3.1.8 | Sulba_1219 | -
Acetyl-CoA:carbon-dioxide ligase (ADP-forming) | H(+) + malonyl-CoA(5-) + ADP + phosphate <=> acetyl-CoA(4-) + ATP + bicarbonate | intracellular | 6.4.1.2 | Sulba_0588 or Sulba_1928 or Sulba_2433 or Sulba_2434 | -
phosphate:oxaloacetate carboxy-lyase (adding phosphate;phosphoenolpyruvate-forming) | H(+) + oxaloacetate + phosphate <=> CO(2) + H2O + phosphoenolpyruvate | intracellular | 4.1.1.31 | Sulba_0661 | -
ATP:pyruvate,water phosphotransferase | H2O + pyruvate + ATP <=> 2 H(+) + AMP + phosphoenolpyruvate + phosphate | intracellular | 2.7.9.2 | Sulba_1271 or Sulba_0557 | -
citrate hydro-lyase (cis-aconitate-forming) | H2O + cis-aconitate(3-) <=> citrate | intracellular | 4.2.1.3, 4.2.1.4 | Sulba_1269 | -

Genes: Sulba_1641, Sulba_1168, Sulba_1169, Sulba_1170, Sulba_1171, Sulba_1165, Sulba_1166, Sulba_1174, Sulba_1330, Sulba_1331, Sulba_1269, Sulba_1164, Sulba_0659, Sulba_0658, Sulba_0660, Sulba_0364, Sulba_1219, Sulba_1220, Sulba_1163, Sulba_1271, Sulba_0557, Sulba_0588, Sulba_1928, Sulba_2433, Sulba_2434, Sulba_0439, Sulba_0440, Sulba_0441, Sulba_0737, Sulba_0738, Sulba_0896, Sulba_1503, Sulba_2020, Sulba_2316, Sulba_2470, Sulba_0616, Sulba_0617, Sulba_0618, Sulba_0661, Sulba_2012, Sulba_0053, Sulba_0859, Sulba_0860, Sulba_0861, Sulba_0862, Sulba_2201, Sulba_2202, Sulba_2203, Sulba_2215, Sulba_2217

Subsystem: Carbon fixation pathways in prokaryotes